AGORA2 Staphylococcus aureus M0695: Glyoxylate and dicarboxylate metabolism
Organism: Staphylococcus aureus M0695
7 reactions and 9 genes.

1. Formate Dehydrogenase, EC 1.2.1.2
   Formate + Nicotinamide adenine dinucleotide → Carbon dioxide + Nicotinamide adenine dinucleotide - reduced  (cytosol)
   Genes: B461_RS07275 or B461_RS04775 or B461_RS07135

2. Glycoaldehyde:CO2 ligase, EC 4.1.1.40
   Carbon dioxide + glycolaldehyde → proton + 3-hydroxypyruvate  (cytosol)

3. glu-L[c]:ferredoxin oxidoreductase (transaminating), EC 1.4.7.1
   Oxidized ferredoxin + 2 L-glutamate ⇌ 2-Oxoglutarate + Reduced ferredoxin + L-glutamine  (cytosol)
   Genes: B461_RS08010

4. Glyoxylate Oxidase
   glyoxylate + Water + Nicotinamide adenine dinucleotide → 2 proton + Nicotinamide adenine dinucleotide - reduced + oxalate(2-)  (cytosol)
   Genes: B461_RS06360 or B461_RS17310

5. Glycolate dehydrogenase (NAD), EC 1.1.1.26
   glyoxylate + proton + Nicotinamide adenine dinucleotide - reduced → glycolate + Nicotinamide adenine dinucleotide  (cytosol)
   Genes: (B461_RS12280 or B461_RS07250) and (B461_RS07250 or B461_RS12280)

6. Glycolate Dehydrogenase (NADP), EC 1.1.1.79
   glyoxylate + proton + Nicotinamide adenine dinucleotide phosphate - reduced → glycolate + Nicotinamide adenine dinucleotide phosphate  (cytosol)
   Genes: (B461_RS07250 or B461_RS12280) and (B461_RS12280 or B461_RS07250)

7. Phosphoglycolate Phosphatase, EC 3.1.3.18
   2-phosphonatoglycolate(3-) + Water → glycolate + hydrogenphosphate  (cytosol)
   Genes: B461_RS07330

Genes: B461_RS07275, B461_RS04775, B461_RS07135, B461_RS08010, B461_RS06360, B461_RS17310, B461_RS12280, B461_RS07250, B461_RS07330